Pathway: Pyrimidine metabolism - Coxiella burnetii RSA 493
KEGG pathway cbu00240
Organism: Coxiella burnetii RSA 493 (Prokaryotes > Bacteria > other Gammaproteobacteria > Coxiella)
Derived from the reference map by orthology, which does not show that the pathway is active here.
Class: Metabolism > Nucleotide metabolism

Pyrimidine deoxyribonucleotide biosynthesis, UDP => dTTP (module M00938, complete in this genome)
1) UDP => dUDP. dUDP + Thioredoxin disulfide + H2O <=> Thioredoxin + UDP (R02018, EC 1.17.4.1). Catalysed by ribonucleoside-diphosphate reductase alpha chain: nrdA (CBU_1553); ribonucleoside-diphosphate reductase beta chain: nrdB (CBU_1554).
2) dUDP <=> dUTP. ATP + dUDP <=> ADP + dUTP (R02331, EC 2.7.4.6). Catalysed by nucleoside-diphosphate kinase: ndk (CBU_1258).
3) dUTP => dUMP. dUTP + H2O <=> dUMP + Diphosphate (R02100, EC 3.6.1.23). Catalysed by dUTP diphosphatase: dut (CBU_0293).
4) dUMP => dTMP. dUMP + 5,10-Methylenetetrahydrofolate <=> Dihydrofolate + dTMP (R02101, EC 2.1.1.45). Catalysed by thymidylate synthase: thyA (CBU_1547).
5) dTMP => dTDP. ATP + dTMP <=> ADP + dTDP (R02094, EC 2.7.4.9). Catalysed by dTMP kinase: tmk (CBU_0499).
6) dTDP <=> dTTP. ATP + dTDP <=> ADP + dTTP (R02093, EC 2.7.4.6). Catalysed by nucleoside-diphosphate kinase: ndk.

Pyrimidine ribonucleotide biosynthesis, UMP => UDP/UTP,CDP/CTP (module M00052, complete in this genome)
1) UMP <=> UDP. ATP + UMP <=> ADP + UDP (R00158, EC 2.7.4.22). Catalysed by uridylate kinase: pyrH (CBU_1384).
2) UDP <=> UTP. ATP + UDP <=> ADP + UTP (R00156, EC 2.7.4.6). Catalysed by nucleoside-diphosphate kinase: ndk.
3) UTP => CTP. ATP + UTP + Ammonia <=> ADP + Orthophosphate + CTP (R00571, EC 6.3.4.2). Catalysed by CTP synthase: pyrG (CBU_1682). Alternatively: ATP + UTP + L-Glutamine + H2O <=> ADP + Orthophosphate + CTP + L-Glutamate (R00573, EC 6.3.4.2). Catalysed by CTP synthase: pyrG.
4) CTP <=> CDP. ATP + CDP <=> ADP + CTP (R00570, EC 2.7.4.6). Catalysed by nucleoside-diphosphate kinase: ndk.

Deoxyribonucleotide biosynthesis, ADP/GDP/CDP/UDP => dATP/dGTP/dCTP/dUTP (module M00053, complete in this genome)
1) ADP => dADP. dADP + Thioredoxin disulfide + H2O <=> Thioredoxin + ADP (R02017, EC 1.17.4.1). Catalysed by ribonucleoside-diphosphate reductase alpha chain: nrdA; ribonucleoside-diphosphate reductase beta chain: nrdB.
2) dADP => dATP. ATP + dADP <=> ADP + dATP (R01137, EC 2.7.4.6). Catalysed by nucleoside-diphosphate kinase: ndk.
3) New starting compound: GDP => dGDP. dGDP + Thioredoxin disulfide + H2O <=> GDP + Thioredoxin (R02019, EC 1.17.4.1). Catalysed by ribonucleoside-diphosphate reductase alpha chain: nrdA; ribonucleoside-diphosphate reductase beta chain: nrdB.
4) dGDP => dGTP. ATP + dGDP <=> ADP + dGTP (R01857, EC 2.7.4.6). Catalysed by nucleoside-diphosphate kinase: ndk.
5) New starting compound: CDP => dCDP. dCDP + Thioredoxin disulfide + H2O <=> Thioredoxin + CDP (R02024, EC 1.17.4.1). Catalysed by ribonucleoside-diphosphate reductase alpha chain: nrdA; ribonucleoside-diphosphate reductase beta chain: nrdB.
6) dCDP <=> dCTP. ATP + dCDP <=> ADP + dCTP (R02326, EC 2.7.4.6). Catalysed by nucleoside-diphosphate kinase: ndk.
7) New starting compound: UDP => dUDP. Reaction R02018 (nrdA, nrdB), as in step 1 of module M00938.
8) dUDP <=> dUTP. Reaction R02331 (ndk), as in step 2 of module M00938.

De novo pyrimidine biosynthesis, glutamine (+ PRPP) => UMP (module M00051, partly present)
1) L-Glutamine => Carbamoyl phosphate. 2 ATP + L-Glutamine + HCO3- + H2O <=> 2 ADP + Orthophosphate + L-Glutamate + Carbamoyl phosphate (R00575, EC 6.3.5.5). Catalysed by carbamoyl-phosphate synthase large subunit: carB (CBU_1281); carbamoyl-phosphate synthase small subunit: carA (CBU_1282).
2) Carbamoyl phosphate => N-Carbamoyl-L-aspartate. Carbamoyl phosphate + L-Aspartate <=> Orthophosphate + N-Carbamoyl-L-aspartate (R01397, EC 2.1.3.2). Catalysed by aspartate carbamoyltransferase catalytic subunit: pyrB (CBU_2095).
3) N-Carbamoyl-L-aspartate <=> (S)-Dihydroorotate. (S)-Dihydroorotate + H2O <=> N-Carbamoyl-L-aspartate (R01993, EC 3.5.2.3). Catalysed by dihydroorotase: pyrC (CBU_1703).
4) (S)-Dihydroorotate <=> Orotate. (S)-Dihydroorotate + Quinone <=> Orotate + Hydroquinone (R01868, EC 1.3.5.2). Catalysed by dihydroorotate dehydrogenase: pyrD (CBU_0971).
5) Orotate + 5-Phospho-alpha-D-ribose 1-diphosphate <=> Orotidine 5'-phosphate. Orotidine 5'-phosphate + Diphosphate <=> Orotate + 5-Phospho-alpha-D-ribose 1-diphosphate (R01870, EC 2.4.2.10). Catalysed by orotate phosphoribosyltransferase: pyrE (CBU_0296).
6) Orotidine 5'-phosphate => UMP. Orotidine 5'-phosphate <=> UMP + CO2 (R00965, EC 4.1.1.23). Catalysed by orotidine-5'-phosphate decarboxylase: pyrF (CBU_0531).

Further reactions
* 3-Oxopropanoate => 3-Hydroxypropanoate. 3-Hydroxypropanoate + NADP+ <=> 3-Oxopropanoate + NADPH + H+ (R09289, EC 1.1.1.-). Catalysed by 3-hydroxy acid dehydrogenase / malonic semialdehyde reductase: CBU_1513.
* UMP => Uridine. UMP + H2O <=> Uridine + Orthophosphate (R00963, EC 3.1.3.5). Catalysed by 5'-nucleotidase: CBU_1233; 5'/3'-nucleotidase: surE (CBU_1671).
* Uridine => UMP. ATP + Uridine <=> ADP + UMP (R00964, EC 2.7.1.48). Catalysed by uridine kinase: udk (CBU_0872).
* Uridine => UMP. UTP + Uridine <=> UDP + UMP (R00967). Catalysed by uridine kinase: udk.
* Uridine => UMP. GTP + Uridine <=> GDP + UMP (R00968, EC 2.7.1.48). Catalysed by uridine kinase: udk.
* Uridine => UMP. ITP + Uridine <=> IDP + UMP (R00970). Catalysed by uridine kinase: udk.
* Uridine <=> Uracil. Uridine + Orthophosphate <=> Uracil + alpha-D-Ribose 1-phosphate (R01876, EC 2.4.2.3). Catalysed by uridine phosphorylase: CBU_0735.
* Uridine => UMP. dGTP + Uridine <=> dGDP + UMP (R01880). Catalysed by uridine kinase: udk.
* Uridine => UMP. dTTP + Uridine <=> dTDP + UMP (R02097). Catalysed by uridine kinase: udk.
* Uridine => UMP. dCTP + Uridine <=> dCDP + UMP (R02327). Catalysed by uridine kinase: udk.
* Uridine => UMP. dUTP + Uridine <=> dUDP + UMP (R02332). Catalysed by uridine kinase: udk.
* dUMP => dUDP. ATP + dUMP <=> ADP + dUDP (R02098, EC 2.7.4.9). Catalysed by dTMP kinase: tmk.
* dUMP => Deoxyuridine. dUMP + H2O <=> Deoxyuridine + Orthophosphate (R02102, EC 3.1.3.5). Catalysed by 5'-nucleotidase: CBU_1233; 5'/3'-nucleotidase: surE.
* Deoxyuridine => dUMP. ATP + Deoxyuridine <=> ADP + dUMP (R02099, EC 2.7.1.21). Catalysed by thymidine kinase: CBU_2069.
* Deoxyuridine <=> Uracil. Deoxyuridine + Orthophosphate <=> Uracil + 2-Deoxy-D-ribose 1-phosphate (R02484, EC 2.4.2.3). Catalysed by uridine phosphorylase: CBU_0735.
* dTMP => Thymidine. dTMP + H2O <=> Thymidine + Orthophosphate (R01569, EC 3.1.3.5). Catalysed by 5'-nucleotidase: CBU_1233; 5'/3'-nucleotidase: surE.
* Thymidine => dTMP. ATP + Thymidine <=> ADP + dTMP (R01567, EC 2.7.1.21). Catalysed by thymidine kinase: CBU_2069.
* Cytidine => CMP. ATP + Cytidine <=> ADP + CMP (R00513, EC 2.7.1.48). Catalysed by uridine kinase: udk.
* CMP => Cytidine. CMP + H2O <=> Cytidine + Orthophosphate (R00511, EC 3.1.3.5). Catalysed by 5'-nucleotidase: CBU_1233; 5'/3'-nucleotidase: surE.
* Cytidine => CMP. UTP + Cytidine <=> UDP + CMP (R00516). Catalysed by uridine kinase: udk.
* CMP <=> CDP. ATP + CMP <=> ADP + CDP (R00512, EC 2.7.4.25). Catalysed by CMP/dCMP kinase: cmk (CBU_0527).
* dCMP => Deoxycytidine. dCMP + H2O <=> Deoxycytidine + Orthophosphate (R01664, EC 3.1.3.5). Catalysed by 5'-nucleotidase: CBU_1233; 5'/3'-nucleotidase: surE.
* dCMP <=> dCDP. ATP + dCMP <=> ADP + dCDP (R01665, EC 2.7.4.25). Catalysed by CMP/dCMP kinase: cmk.
* 2'-Deoxy-5-hydroxymethylcytidine-5'-diphosphate => 2'-Deoxy-5-hydroxymethylcytidine-5'-triphosphate. 2'-Deoxy-5-hydroxymethylcytidine-5'-diphosphate + ATP <=> 2'-Deoxy-5-hydroxymethylcytidine-5'-triphosphate + ADP (R00139, EC 2.7.4.6). Catalysed by nucleoside-diphosphate kinase: ndk.
* dCTP => dUTP. dCTP + H2O <=> dUTP + Ammonia (R02325, EC 3.5.4.13). Catalysed by dCTP deaminase: CBU_1688.
* Cytidine => CMP. GTP + Cytidine <=> GDP + CMP (R00517, EC 2.7.1.48). Catalysed by uridine kinase: udk.
* Cytidine => CMP. dATP + Cytidine <=> dADP + CMP (R01548). Catalysed by uridine kinase: udk.
* Cytidine => CMP. dGTP + Cytidine <=> dGDP + CMP (R02091). Catalysed by uridine kinase: udk.
* Cytidine => CMP. dCTP + Cytidine <=> dCDP + CMP (R02371). Catalysed by uridine kinase: udk.
* Cytidine => CMP. dUTP + Cytidine <=> dUDP + CMP (R02372). Catalysed by uridine kinase: udk.
* 3'-UMP => Uridine. 3'-UMP + H2O <=> Uridine + Orthophosphate (R01877, EC 3.1.3.6). Catalysed by 5'/3'-nucleotidase: surE.
* 3'-CMP => Cytidine. 3'-CMP + H2O <=> Cytidine + Orthophosphate (R02370, EC 3.1.3.6). Catalysed by 5'/3'-nucleotidase: surE.

Modules complete in this genome
* Pyrimidine ribonucleotide biosynthesis, UMP => UDP/UTP,CDP/CTP (M00052)
* Deoxyribonucleotide biosynthesis, ADP/GDP/CDP/UDP => dATP/dGTP/dCTP/dUTP (M00053)
* Pyrimidine deoxyribonucleotide biosynthesis, UDP => dTTP (M00938)
